One subsystem of GCA_002925905.1 (dienerlab/2026_strain_course), a genome-scale metabolic model of an organism or community that the file does not name: 4 reactions and 2 genes.

- H2O + alpha-Ribazole 5'-phosphate => Phosphate + alpha-Ribazole in the cytosol. alpha-ribazole 5-phosphate phosphatase (EC 3.1.3.73), encoded by PRDB01000008_1_97. KEGG R04594; MetaNetX MNXR104116.
- alpha-Ribazole + Adenosylcobinamide-GDP <=> H+ + GMP + Calomide in the cytosol. Adenosylcobalamin 5'-phosphate synthase (EC 2.7.8.26), encoded by PRDB01000002_1_544. KEGG R05223; MetaNetX MNXR95469.
- Adenosylcobinamide-GDP + N1-(5-Phospho-alpha-D-ribosyl)-5-hydroxybenzimidazole => H+ + GMP + Coalpha-[alpha-(5-hydroxybenzimidazolyl)]-Cobeta-adenosylcobamide 5'-phosphate in the cytosol. adenosylcobinamide-GDP ribazoletransferase (EC 2.7.8.26), encoded by PRDB01000002_1_544.
- H2O + Coalpha-[alpha-(5-hydroxybenzimidazolyl)]-Cobeta-adenosylcobamide 5'-phosphate => Phosphate + Coalpha-[alpha-(5-hydroxybenzimidazolyl)]-Cobeta-adenosylcobamide in the cytosol. adenosylcobalamin/?-ribazole phosphatase (EC 3.1.3.73), encoded by PRDB01000008_1_97.

Subsystem: phenyl adenosylcobamide biosynthesis from adenosylcobinamide-GDP